One subsystem of 888061.5 (emmamglass/ProbioticsAndWomensHealth), a genome-scale metabolic model of Desulfomicrobium orale DSM 12838: 3 reactions and 1 gene.
The model file names no subsystems; reactions are grouped by the subsystem or pathway that their identifiers have in BiGG, VMH, KEGG or MetaCyc, so a group may be only a fragment of its pathway.
Identifiers like fbu:UJ101_00027 are KEGG genes, often of other species, which seem to stand in for this genome's matching genes.

reaction | equation | compartment | EC | gene rule | PMID
rxn07804 | Trinitrotoluene + 2 NADPH + 2 H+ <=> 4-Hydroxylamino-2,6-dinitrotoluene + H2O + 2 NADP | cytosol | 1.-.-.- | fbu:UJ101_00027 | -
rxn07807 | 2 NADH + 2 H+ + Trinitrotoluene <=> H2O + 2 NAD + 4-Hydroxylamino-2,6-dinitrotoluene | cytosol | 1.-.-.- | fbu:UJ101_00027 | -
rxn07832 | 2 NADH + 2 H+ + Trinitrotoluene <=> 2-Hydroxylamino-4,6-dinitrotoluene + H2O + 2 NAD | cytosol | 1.-.-.- | fbu:UJ101_00027 | -

Subsystem: Nitrotoluene degradation